combined_model (LewisLabUCSD/celegans_reconciliation): Galactose metabolism
Organism: an organism or community that the file does not name
11 reactions and 9 genes.

- UDPglucose <-> UDPgalactose in the cytosol. UDP-glucose 4-epimerase, encoded by gale-1.
- UDPglucose + alpha-D-Galactose 1-phosphate <-> D-Glucose 1-phosphate + UDPgalactose in the cytosol. UDP-glucose:alpha-D-galactose-1-phosphate uridylyltransferase, encoded by ZK1058.3.
- H2O + Lactose -> D-Glucose + D-Galactose in the cytosol. Lactose galactohydrolase, encoded by T19B10.3.
- ATP + D-Galactose -> ADP + H+ + alpha-D-Galactose 1-phosphate in the cytosol. ATP:D-galactose 1-phosphotransferase, encoded by tag-96.
- H+ + NADH + D-Galactose <-> NAD+ + Galactitol in the cytosol. galactitol:NAD+ 1-oxidoreductase, encoded by Y39G8B.1.
- H+ + NADPH + D-Galactose <-> NADP+ + Galactitol in the cytosol. galactitol:NADP+ 1-oxidoreductase, encoded by Y39G8B.1.
- Galactitol [cytosol] -> Galactitol [extracellular space]. galactitol drain, encoded by ND.
- H2O + Stachyose <-> D-Galactose + Raffinose in the cytosol. Stachyose galactohydrolase, encoded by gana-1.
- H2O + Raffinose -> D-Galactose + Sucrose in the cytosol. Raffinose galactohydrolase, encoded by gana-1.
- H2O + Sucrose -> D-Glucose + D-Fructose in the cytosol. sucrose glucohydrolase, encoded by aagr-1 or aagr-2.
- H2O + Melibiose -> D-Glucose + D-Galactose in the cytosol. melibiose galactohydrolase, encoded by gana-1.